S1SBMLmodel (Benjamin-Reyes-S/MitoCore-curation-workflow): FA synthesis - cytosolic
Organism: Homo sapiens
69 reactions and 8 genes.

reaction | equation | compartment | EC | gene rule | PMID
ACCOAC_GPRSPLIT_1: ACCOAC ATP + Acetyl-CoA + HCO3- --> ADP + Orthophosphate + Malonyl-CoA | ATP [cytosol] + HCO3- [cytosol] + Acetyl-CoA [cytosol] + 0.00760564 prot_pool pseudometabolite for unmeasured proteins [autoPACMEN] -> H [cytosol] + ADP [cytosol] + Orthophosphate [cytosol] + Malonyl-CoA [cytosol] + arm reaction metabolite for splitting of ACCOAC [sMOMENT] | several | 6.4.1.2 | ACACB | -
MCOATA_GPRSPLIT_1_TG_forward: MCOATA Malonyl-CoA + Acyl-carrier protein --> CoA + Malonyl-[acyl-carrier protein] | Malonyl-CoA [cytosol] + acyl carrier protein [cytosol] + 0.000994491 prot_pool pseudometabolite for unmeasured proteins [autoPACMEN] -> CoA [cytosol] + Malonyl-[acyl-carrier protein] [cytosol] + arm reaction metabolite for splitting of MCOATA forward [sMOMENT] | several | 2.3.1.39, 2.3.1.0, 2.3.1.85, 2.3.1.86 | MCAT | -
r0678_GPRSPLIT_1: r0678 Acetyl-[acyl-carrier protein] + Malonyl-[acyl-carrier protein] --> Acetoacetyl-[acp] + CO2 + Acyl-carrier protein | H [cytosol] + Acetyl-ACP [cytosol] + Malonyl-[acyl-carrier protein] [cytosol] + 0.00224256 prot_pool pseudometabolite for unmeasured proteins [autoPACMEN] -> CO2 [cytosol] + acyl carrier protein [cytosol] + Acetoacetyl-ACP [cytosol] + arm reaction metabolite for splitting of r0678 [sMOMENT] | several | 2.3.1.85 | OXSM | -
ACOATA_GPRSPLIT_1: ACOATA Acetyl-CoA + Acyl-carrier protein --> CoA + Acetyl-[acyl-carrier protein] | Acetyl-CoA [cytosol] + acyl carrier protein [cytosol] + 0.000256016 Pseudo-metabolite of protein ENSG00000169710 [sMOMENT] + 0.0700018 prot_pool pseudometabolite for unmeasured proteins [autoPACMEN] -> CoA [cytosol] + Acetyl-ACP [cytosol] | several | 2.3.1.38, 2.3.1.179, 2.3.1.180, 2.3.1.41, 2.3.1.85, 2.3.1.86 | FASN | -
r0678_GPRSPLIT_2: r0678 Acetyl-[acyl-carrier protein] + Malonyl-[acyl-carrier protein] --> Acetoacetyl-[acp] + CO2 + Acyl-carrier protein | H [cytosol] + Acetyl-ACP [cytosol] + Malonyl-[acyl-carrier protein] [cytosol] + 4.59137e-05 Pseudo-metabolite of protein ENSG00000169710 [sMOMENT] + 0.012554 prot_pool pseudometabolite for unmeasured proteins [autoPACMEN] -> CO2 [cytosol] + acyl carrier protein [cytosol] + Acetoacetyl-ACP [cytosol] + arm reaction metabolite for splitting of r0678 [sMOMENT] | several | 2.3.1.85 | FASN | -
MCOATA_GPRSPLIT_2_TG_forward: MCOATA Malonyl-CoA + Acyl-carrier protein --> CoA + Malonyl-[acyl-carrier protein] | Malonyl-CoA [cytosol] + acyl carrier protein [cytosol] + 2.31481e-05 Pseudo-metabolite of protein ENSG00000169710 [sMOMENT] + 0.00632933 prot_pool pseudometabolite for unmeasured proteins [autoPACMEN] -> CoA [cytosol] + Malonyl-[acyl-carrier protein] [cytosol] + arm reaction metabolite for splitting of MCOATA forward [sMOMENT] | several | 2.3.1.39, 2.3.1.0, 2.3.1.85, 2.3.1.86 | FASN | -
r0760_GPRSPLIT_1: r0760 Butyryl-[acp] + Malonyl-[acyl-carrier protein] --> 3-Oxohexanoyl-[acp] + CO2 + Acyl-carrier protein | H [cytosol] + Malonyl-[acyl-carrier protein] [cytosol] + Butyryl-ACP [cytosol] + 0.00224256 prot_pool pseudometabolite for unmeasured proteins [autoPACMEN] -> CO2 [cytosol] + acyl carrier protein [cytosol] + 3-Oxohexanoyl-ACP [cytosol] + arm reaction metabolite for splitting of r0760 [sMOMENT] | several | 2.3.1.85 | OXSM | -
r0761_GPRSPLIT_1_TG_reverse: r0761 (R)-3-Hydroxyhexanoyl-[acp] + NADP+ --> 3-Oxohexanoyl-[acp] + NADPH + H+ | H [cytosol] + NADPH [cytosol] + 3-Oxohexanoyl-ACP [cytosol] + 4.59137e-05 Pseudo-metabolite of protein ENSG00000169710 [sMOMENT] + 0.012554 prot_pool pseudometabolite for unmeasured proteins [autoPACMEN] -> NADP [cytosol] + D-3-Hydroxyhexanoyl-ACP [cytosol] | several | 2.3.1.85 | FASN | -
r0761_GPRSPLIT_1_TG_forward: r0761 (R)-3-Hydroxyhexanoyl-[acp] + NADP+ --> 3-Oxohexanoyl-[acp] + NADPH + H+ | NADP [cytosol] + D-3-Hydroxyhexanoyl-ACP [cytosol] + 4.59137e-05 Pseudo-metabolite of protein ENSG00000169710 [sMOMENT] + 0.012554 prot_pool pseudometabolite for unmeasured proteins [autoPACMEN] -> H [cytosol] + NADPH [cytosol] + 3-Oxohexanoyl-ACP [cytosol] | several | 2.3.1.85 | FASN | -
r0762_GPRSPLIT_1_TG_forward: r0762 (R)-3-Hydroxyhexanoyl-[acp] --> trans-Hex-2-enoyl-[acp] + H2O | D-3-Hydroxyhexanoyl-ACP [cytosol] + 4.59137e-05 Pseudo-metabolite of protein ENSG00000169710 [sMOMENT] + 0.012554 prot_pool pseudometabolite for unmeasured proteins [autoPACMEN] -> H2O [cytosol] + (2E)-Hexenoyl-ACP [cytosol] | several | 2.3.1.85 | FASN | -
r0762_GPRSPLIT_1_TG_reverse: r0762 (R)-3-Hydroxyhexanoyl-[acp] --> trans-Hex-2-enoyl-[acp] + H2O | H2O [cytosol] + (2E)-Hexenoyl-ACP [cytosol] + 4.59137e-05 Pseudo-metabolite of protein ENSG00000169710 [sMOMENT] + 0.012554 prot_pool pseudometabolite for unmeasured proteins [autoPACMEN] -> D-3-Hydroxyhexanoyl-ACP [cytosol] | several | 2.3.1.85 | FASN | -
r0763_GPRSPLIT_1_TG_reverse: r0763 Hexanoyl-[acp] + NADP+ --> trans-Hex-2-enoyl-[acp] + NADPH + H+ | H [cytosol] + NADPH [cytosol] + (2E)-Hexenoyl-ACP [cytosol] + 4.59137e-05 Pseudo-metabolite of protein ENSG00000169710 [sMOMENT] + 0.012554 prot_pool pseudometabolite for unmeasured proteins [autoPACMEN] -> NADP [cytosol] + Hexanoyl-ACP [cytosol] | several | 2.3.1.85 | FASN | -
r0764_GPRSPLIT_1: r0764 Hexanoyl-[acp] + Malonyl-[acyl-carrier protein] --> 3-Oxooctanoyl-[acp] + CO2 + Acyl-carrier protein | H [cytosol] + Malonyl-[acyl-carrier protein] [cytosol] + Hexanoyl-ACP [cytosol] + 0.00224256 prot_pool pseudometabolite for unmeasured proteins [autoPACMEN] -> CO2 [cytosol] + acyl carrier protein [cytosol] + 3-Oxooctanoyl-ACP [cytosol] + arm reaction metabolite for splitting of r0764 [sMOMENT] | several | 2.3.1.85 | OXSM | -
r0694_GPRSPLIT_1_TG_reverse: r0694 (3R)-3-Hydroxyoctanoyl-[acyl-carrier protein] + NADP+ --> 3-Oxooctanoyl-[acp] + NADPH + H+ | H [cytosol] + NADPH [cytosol] + 3-Oxooctanoyl-ACP [cytosol] + 4.59137e-05 Pseudo-metabolite of protein ENSG00000169710 [sMOMENT] + 0.012554 prot_pool pseudometabolite for unmeasured proteins [autoPACMEN] -> NADP [cytosol] + (R)-3-Hydroxyoctanoyl-ACP [cytosol] | several | 2.3.1.85 | FASN | -
r0694_GPRSPLIT_1_TG_forward: r0694 (3R)-3-Hydroxyoctanoyl-[acyl-carrier protein] + NADP+ --> 3-Oxooctanoyl-[acp] + NADPH + H+ | NADP [cytosol] + (R)-3-Hydroxyoctanoyl-ACP [cytosol] + 4.59137e-05 Pseudo-metabolite of protein ENSG00000169710 [sMOMENT] + 0.012554 prot_pool pseudometabolite for unmeasured proteins [autoPACMEN] -> H [cytosol] + NADPH [cytosol] + 3-Oxooctanoyl-ACP [cytosol] | several | 2.3.1.85 | FASN | -
r0695_GPRSPLIT_1_TG_forward: r0695 (3R)-3-Hydroxyoctanoyl-[acyl-carrier protein] --> trans-Oct-2-enoyl-[acp] + H2O | (R)-3-Hydroxyoctanoyl-ACP [cytosol] + 4.59137e-05 Pseudo-metabolite of protein ENSG00000169710 [sMOMENT] + 0.012554 prot_pool pseudometabolite for unmeasured proteins [autoPACMEN] -> H2O [cytosol] + (2E)-Octenoyl-ACP [cytosol] | several | 2.3.1.85 | FASN | -
r0695_GPRSPLIT_1_TG_reverse: r0695 (3R)-3-Hydroxyoctanoyl-[acyl-carrier protein] --> trans-Oct-2-enoyl-[acp] + H2O | H2O [cytosol] + (2E)-Octenoyl-ACP [cytosol] + 4.59137e-05 Pseudo-metabolite of protein ENSG00000169710 [sMOMENT] + 0.012554 prot_pool pseudometabolite for unmeasured proteins [autoPACMEN] -> (R)-3-Hydroxyoctanoyl-ACP [cytosol] | several | 2.3.1.85 | FASN | -
r0765_GPRSPLIT_1_TG_reverse: r0765 Octanoyl-[acp] + NADP+ --> trans-Oct-2-enoyl-[acp] + NADPH + H+ | H [cytosol] + NADPH [cytosol] + (2E)-Octenoyl-ACP [cytosol] + 4.59137e-05 Pseudo-metabolite of protein ENSG00000169710 [sMOMENT] + 0.012554 prot_pool pseudometabolite for unmeasured proteins [autoPACMEN] -> NADP [cytosol] + Octanoyl-ACP [cytosol] | several | 2.3.1.85 | FASN | -
r0766_GPRSPLIT_1: r0766 Octanoyl-[acp] + Malonyl-[acyl-carrier protein] --> 3-Oxodecanoyl-[acp] + CO2 + Acyl-carrier protein | H [cytosol] + Malonyl-[acyl-carrier protein] [cytosol] + Octanoyl-ACP [cytosol] + 0.00224256 prot_pool pseudometabolite for unmeasured proteins [autoPACMEN] -> CO2 [cytosol] + acyl carrier protein [cytosol] + 3-Oxodecanoyl-ACP [cytosol] + arm reaction metabolite for splitting of r0766 [sMOMENT] | several | 2.3.1.85 | OXSM | -
r0692_GPRSPLIT_1_TG_reverse: r0692 (3R)-3-Hydroxydecanoyl-[acyl-carrier protein] + NADP+ --> 3-Oxodecanoyl-[acp] + NADPH | H [cytosol] + NADPH [cytosol] + 3-Oxodecanoyl-ACP [cytosol] + 4.59137e-05 Pseudo-metabolite of protein ENSG00000169710 [sMOMENT] + 0.012554 prot_pool pseudometabolite for unmeasured proteins [autoPACMEN] -> NADP [cytosol] + (R)-3-Hydroxydecanoyl-ACP [cytosol] | several | 2.3.1.85 | FASN | -
r0692_GPRSPLIT_1_TG_forward: r0692 (3R)-3-Hydroxydecanoyl-[acyl-carrier protein] + NADP+ --> 3-Oxodecanoyl-[acp] + NADPH | NADP [cytosol] + (R)-3-Hydroxydecanoyl-ACP [cytosol] + 4.59137e-05 Pseudo-metabolite of protein ENSG00000169710 [sMOMENT] + 0.012554 prot_pool pseudometabolite for unmeasured proteins [autoPACMEN] -> H [cytosol] + NADPH [cytosol] + 3-Oxodecanoyl-ACP [cytosol] | several | 2.3.1.85 | FASN | -
r0693_GPRSPLIT_1_TG_forward: r0693 (3R)-3-Hydroxydecanoyl-[acyl-carrier protein] --> trans-Dec-2-enoyl-[acp] + H2O | (R)-3-Hydroxydecanoyl-ACP [cytosol] + 4.59137e-05 Pseudo-metabolite of protein ENSG00000169710 [sMOMENT] + 0.012554 prot_pool pseudometabolite for unmeasured proteins [autoPACMEN] -> H2O [cytosol] + (2E)-Decenoyl-ACP [cytosol] | several | 2.3.1.85 | FASN | -
r0693_GPRSPLIT_1_TG_reverse: r0693 (3R)-3-Hydroxydecanoyl-[acyl-carrier protein] --> trans-Dec-2-enoyl-[acp] + H2O | H2O [cytosol] + (2E)-Decenoyl-ACP [cytosol] + 4.59137e-05 Pseudo-metabolite of protein ENSG00000169710 [sMOMENT] + 0.012554 prot_pool pseudometabolite for unmeasured proteins [autoPACMEN] -> (R)-3-Hydroxydecanoyl-ACP [cytosol] | several | 2.3.1.85 | FASN | -
r0767_GPRSPLIT_1_TG_reverse: r0767 Decanoyl-[acp] + NADP+ --> trans-Dec-2-enoyl-[acp] + NADPH + H+ | H [cytosol] + NADPH [cytosol] + (2E)-Decenoyl-ACP [cytosol] + 4.59137e-05 Pseudo-metabolite of protein ENSG00000169710 [sMOMENT] + 0.012554 prot_pool pseudometabolite for unmeasured proteins [autoPACMEN] -> NADP [cytosol] + Decanoyl-ACP [cytosol] | several | 2.3.1.85 | FASN | -
r0768_GPRSPLIT_1: r0768 Decanoyl-[acp] + Malonyl-[acyl-carrier protein] --> 3-Oxododecanoyl-[acp] + CO2 + Acyl-carrier protein | H [cytosol] + Malonyl-[acyl-carrier protein] [cytosol] + Decanoyl-ACP [cytosol] + 0.00224256 prot_pool pseudometabolite for unmeasured proteins [autoPACMEN] -> CO2 [cytosol] + acyl carrier protein [cytosol] + 3-Oxododecanoyl-ACP [cytosol] + arm reaction metabolite for splitting of r0768 [sMOMENT] | several | 2.3.1.85 | OXSM | -
r0769_GPRSPLIT_1_TG_reverse: r0769 (R)-3-Hydroxydodecanoyl-[acp] + NADP+ --> 3-Oxododecanoyl-[acp] + NADPH + H+ | H [cytosol] + NADPH [cytosol] + 3-Oxododecanoyl-ACP [cytosol] + 4.59137e-05 Pseudo-metabolite of protein ENSG00000169710 [sMOMENT] + 0.012554 prot_pool pseudometabolite for unmeasured proteins [autoPACMEN] -> NADP [cytosol] + D-3-Hydroxydodecanoyl-ACP [cytosol] | several | 2.3.1.85 | FASN | -
r0769_GPRSPLIT_1_TG_forward: r0769 (R)-3-Hydroxydodecanoyl-[acp] + NADP+ --> 3-Oxododecanoyl-[acp] + NADPH + H+ | NADP [cytosol] + D-3-Hydroxydodecanoyl-ACP [cytosol] + 4.59137e-05 Pseudo-metabolite of protein ENSG00000169710 [sMOMENT] + 0.012554 prot_pool pseudometabolite for unmeasured proteins [autoPACMEN] -> H [cytosol] + NADPH [cytosol] + 3-Oxododecanoyl-ACP [cytosol] | several | 2.3.1.85 | FASN | -
r0770_GPRSPLIT_1_TG_forward: r0770 (R)-3-Hydroxydodecanoyl-[acp] --> trans-Dodec-2-enoyl-[acp] + H2O | D-3-Hydroxydodecanoyl-ACP [cytosol] + 4.59137e-05 Pseudo-metabolite of protein ENSG00000169710 [sMOMENT] + 0.012554 prot_pool pseudometabolite for unmeasured proteins [autoPACMEN] -> H2O [cytosol] + (2E)-Dodecenoyl-ACP [cytosol] | several | 2.3.1.85 | FASN | -
r0770_GPRSPLIT_1_TG_reverse: r0770 (R)-3-Hydroxydodecanoyl-[acp] --> trans-Dodec-2-enoyl-[acp] + H2O | H2O [cytosol] + (2E)-Dodecenoyl-ACP [cytosol] + 4.59137e-05 Pseudo-metabolite of protein ENSG00000169710 [sMOMENT] + 0.012554 prot_pool pseudometabolite for unmeasured proteins [autoPACMEN] -> D-3-Hydroxydodecanoyl-ACP [cytosol] | several | 2.3.1.85 | FASN | -
r0712_GPRSPLIT_1_TG_reverse: r0712 Dodecanoyl-[acyl-carrier protein] + NADP+ --> trans-Dodec-2-enoyl-[acp] + NADPH + H+ | H [cytosol] + NADPH [cytosol] + (2E)-Dodecenoyl-ACP [cytosol] + 4.59137e-05 Pseudo-metabolite of protein ENSG00000169710 [sMOMENT] + 0.012554 prot_pool pseudometabolite for unmeasured proteins [autoPACMEN] -> NADP [cytosol] + Dodecanoyl-ACP [cytosol] | several | 2.3.1.85 | FASN | -
r0713_GPRSPLIT_1: r0713 Dodecanoyl-[acyl-carrier protein] + Malonyl-[acyl-carrier protein] --> 3-Oxotetradecanoyl-[acp] + CO2 + Acyl-carrier protein | H [cytosol] + Dodecanoyl-ACP [cytosol] + Malonyl-[acyl-carrier protein] [cytosol] + 0.00224256 prot_pool pseudometabolite for unmeasured proteins [autoPACMEN] -> CO2 [cytosol] + acyl carrier protein [cytosol] + 3-Oxotetradecanoyl-ACP [cytosol] + arm reaction metabolite for splitting of r0713 [sMOMENT] | several | 2.3.1.85 | OXSM | -
r0701_GPRSPLIT_1_TG_reverse: r0701 (3R)-3-Hydroxytetradecanoyl-[acyl-carrier protein] + NADP+ --> 3-Oxotetradecanoyl-[acp] + NADPH + H+ | NADPH [cytosol] + 3-Oxotetradecanoyl-ACP [cytosol] + 4.59137e-05 Pseudo-metabolite of protein ENSG00000169710 [sMOMENT] + 0.012554 prot_pool pseudometabolite for unmeasured proteins [autoPACMEN] -> NADP [cytosol] + (R)-3-Hydroxytetradecanoyl-ACP [cytosol] | several | 2.3.1.85 | FASN | -
r0701_GPRSPLIT_1_TG_forward: r0701 (3R)-3-Hydroxytetradecanoyl-[acyl-carrier protein] + NADP+ --> 3-Oxotetradecanoyl-[acp] + NADPH + H+ | NADP [cytosol] + (R)-3-Hydroxytetradecanoyl-ACP [cytosol] + 4.59137e-05 Pseudo-metabolite of protein ENSG00000169710 [sMOMENT] + 0.012554 prot_pool pseudometabolite for unmeasured proteins [autoPACMEN] -> NADPH [cytosol] + 3-Oxotetradecanoyl-ACP [cytosol] | several | 2.3.1.85 | FASN | -
r0702_GPRSPLIT_1_TG_forward: r0702 (3R)-3-Hydroxytetradecanoyl-[acyl-carrier protein] --> trans-Tetradec-2-enoyl-[acp] + H2O | (R)-3-Hydroxytetradecanoyl-ACP [cytosol] + 4.59137e-05 Pseudo-metabolite of protein ENSG00000169710 [sMOMENT] + 0.012554 prot_pool pseudometabolite for unmeasured proteins [autoPACMEN] -> H2O [cytosol] + (2E)-Tetradecenoyl-ACP [cytosol] | several | 2.3.1.85 | FASN | -
r0702_GPRSPLIT_1_TG_reverse: r0702 (3R)-3-Hydroxytetradecanoyl-[acyl-carrier protein] --> trans-Tetradec-2-enoyl-[acp] + H2O | H2O [cytosol] + (2E)-Tetradecenoyl-ACP [cytosol] + 4.59137e-05 Pseudo-metabolite of protein ENSG00000169710 [sMOMENT] + 0.012554 prot_pool pseudometabolite for unmeasured proteins [autoPACMEN] -> (R)-3-Hydroxytetradecanoyl-ACP [cytosol] | several | 2.3.1.85 | FASN | -
r0771_GPRSPLIT_1_TG_reverse: r0771 Tetradecanoyl-[acp] + NADP+ --> trans-Tetradec-2-enoyl-[acp] + NADPH + H+ | H [cytosol] + NADPH [cytosol] + (2E)-Tetradecenoyl-ACP [cytosol] + 4.59137e-05 Pseudo-metabolite of protein ENSG00000169710 [sMOMENT] + 0.012554 prot_pool pseudometabolite for unmeasured proteins [autoPACMEN] -> NADP [cytosol] + Myristoyl-ACP [cytosol] | several | 2.3.1.85 | FASN | -
r0772_GPRSPLIT_1: r0772 Tetradecanoyl-[acp] + Malonyl-[acyl-carrier protein] --> 3-Oxohexadecanoyl-[acp] + CO2 + Acyl-carrier protein | H [cytosol] + Myristoyl-ACP [cytosol] + Malonyl-[acyl-carrier protein] [cytosol] + 0.00224256 prot_pool pseudometabolite for unmeasured proteins [autoPACMEN] -> CO2 [cytosol] + acyl carrier protein [cytosol] + 3-Oxohexadecanoyl-ACP [cytosol] + arm reaction metabolite for splitting of r0772 [sMOMENT] | several | 2.3.1.85 | OXSM | -
r0696_GPRSPLIT_1_TG_reverse: r0696 (3R)-3-Hydroxypalmitoyl-[acyl-carrier protein] + NADP+ --> 3-Oxohexadecanoyl-[acp] + NADPH + H+ | H [cytosol] + NADPH [cytosol] + 3-Oxohexadecanoyl-ACP [cytosol] + 4.59137e-05 Pseudo-metabolite of protein ENSG00000169710 [sMOMENT] + 0.012554 prot_pool pseudometabolite for unmeasured proteins [autoPACMEN] -> NADP [cytosol] + (R)-3-Hydroxypalmitoyl-ACP [cytosol] | several | 2.3.1.85 | FASN | -
r0696_GPRSPLIT_1_TG_forward: r0696 (3R)-3-Hydroxypalmitoyl-[acyl-carrier protein] + NADP+ --> 3-Oxohexadecanoyl-[acp] + NADPH + H+ | NADP [cytosol] + (R)-3-Hydroxypalmitoyl-ACP [cytosol] + 4.59137e-05 Pseudo-metabolite of protein ENSG00000169710 [sMOMENT] + 0.012554 prot_pool pseudometabolite for unmeasured proteins [autoPACMEN] -> H [cytosol] + NADPH [cytosol] + 3-Oxohexadecanoyl-ACP [cytosol] | several | 2.3.1.85 | FASN | -
r0697_GPRSPLIT_1_TG_forward: r0697 (3R)-3-Hydroxypalmitoyl-[acyl-carrier protein] --> trans-Hexadec-2-enoyl-[acp] + H2O | (R)-3-Hydroxypalmitoyl-ACP [cytosol] + 4.59137e-05 Pseudo-metabolite of protein ENSG00000169710 [sMOMENT] + 0.012554 prot_pool pseudometabolite for unmeasured proteins [autoPACMEN] -> H2O [cytosol] + (2E)-Hexadecenoyl-ACP [cytosol] | several | 2.3.1.85 | FASN | -
r0697_GPRSPLIT_1_TG_reverse: r0697 (3R)-3-Hydroxypalmitoyl-[acyl-carrier protein] --> trans-Hexadec-2-enoyl-[acp] + H2O | H2O [cytosol] + (2E)-Hexadecenoyl-ACP [cytosol] + 4.59137e-05 Pseudo-metabolite of protein ENSG00000169710 [sMOMENT] + 0.012554 prot_pool pseudometabolite for unmeasured proteins [autoPACMEN] -> (R)-3-Hydroxypalmitoyl-ACP [cytosol] | several | 2.3.1.85 | FASN | -
r0773_GPRSPLIT_1_TG_reverse: r0773 Hexadecanoyl-[acp] + NADP+ --> trans-Hexadec-2-enoyl-[acp] + NADPH + H+ | H [cytosol] + NADPH [cytosol] + (2E)-Hexadecenoyl-ACP [cytosol] + 4.59137e-05 Pseudo-metabolite of protein ENSG00000169710 [sMOMENT] + 0.012554 prot_pool pseudometabolite for unmeasured proteins [autoPACMEN] -> NADP [cytosol] + Palmitoyl-ACP [cytosol] | several | 2.3.1.85 | FASN | -
FA160ACPH_GPRSPLIT_1: FA160ACPH Hexadecanoyl-[acp] + H2O --> Acyl-carrier protein + Hexadecanoic acid | H2O [cytosol] + Palmitoyl-ACP [cytosol] + 0.00698669 prot_pool pseudometabolite for unmeasured proteins [autoPACMEN] -> H [cytosol] + acyl carrier protein [cytosol] + Hexadecanoic acid [cytosol] + arm reaction metabolite for splitting of FA160ACPH [sMOMENT] | several | 3.1.2.14 | OLAH | -
FA160ACPH_GPRSPLIT_2: FA160ACPH Hexadecanoyl-[acp] + H2O --> Acyl-carrier protein + Hexadecanoic acid | H2O [cytosol] + Palmitoyl-ACP [cytosol] + 0.000233427 Pseudo-metabolite of protein ENSG00000169710 [sMOMENT] + 0.0638252 prot_pool pseudometabolite for unmeasured proteins [autoPACMEN] -> H [cytosol] + acyl carrier protein [cytosol] + Hexadecanoic acid [cytosol] + arm reaction metabolite for splitting of FA160ACPH [sMOMENT] | several | 3.1.2.14 | FASN | -
r0773_GPRSPLIT_1_TG_forward: r0773 Hexadecanoyl-[acp] + NADP+ --> trans-Hexadec-2-enoyl-[acp] + NADPH + H+ | NADP [cytosol] + Palmitoyl-ACP [cytosol] + 4.59137e-05 Pseudo-metabolite of protein ENSG00000169710 [sMOMENT] + 0.012554 prot_pool pseudometabolite for unmeasured proteins [autoPACMEN] -> H [cytosol] + NADPH [cytosol] + (2E)-Hexadecenoyl-ACP [cytosol] | several | 2.3.1.85 | FASN | -
r0772_GPRSPLIT_2: r0772 Tetradecanoyl-[acp] + Malonyl-[acyl-carrier protein] --> 3-Oxohexadecanoyl-[acp] + CO2 + Acyl-carrier protein | H [cytosol] + Myristoyl-ACP [cytosol] + Malonyl-[acyl-carrier protein] [cytosol] + 4.59137e-05 Pseudo-metabolite of protein ENSG00000169710 [sMOMENT] + 0.012554 prot_pool pseudometabolite for unmeasured proteins [autoPACMEN] -> CO2 [cytosol] + acyl carrier protein [cytosol] + 3-Oxohexadecanoyl-ACP [cytosol] + arm reaction metabolite for splitting of r0772 [sMOMENT] | several | 2.3.1.85 | FASN | -
r0771_GPRSPLIT_1_TG_forward: r0771 Tetradecanoyl-[acp] + NADP+ --> trans-Tetradec-2-enoyl-[acp] + NADPH + H+ | NADP [cytosol] + Myristoyl-ACP [cytosol] + 4.59137e-05 Pseudo-metabolite of protein ENSG00000169710 [sMOMENT] + 0.012554 prot_pool pseudometabolite for unmeasured proteins [autoPACMEN] -> H [cytosol] + NADPH [cytosol] + (2E)-Tetradecenoyl-ACP [cytosol] | several | 2.3.1.85 | FASN | -
r0713_GPRSPLIT_2: r0713 Dodecanoyl-[acyl-carrier protein] + Malonyl-[acyl-carrier protein] --> 3-Oxotetradecanoyl-[acp] + CO2 + Acyl-carrier protein | H [cytosol] + Dodecanoyl-ACP [cytosol] + Malonyl-[acyl-carrier protein] [cytosol] + 4.59137e-05 Pseudo-metabolite of protein ENSG00000169710 [sMOMENT] + 0.012554 prot_pool pseudometabolite for unmeasured proteins [autoPACMEN] -> CO2 [cytosol] + acyl carrier protein [cytosol] + 3-Oxotetradecanoyl-ACP [cytosol] + arm reaction metabolite for splitting of r0713 [sMOMENT] | several | 2.3.1.85 | FASN | -
r0712_GPRSPLIT_1_TG_forward: r0712 Dodecanoyl-[acyl-carrier protein] + NADP+ --> trans-Dodec-2-enoyl-[acp] + NADPH + H+ | NADP [cytosol] + Dodecanoyl-ACP [cytosol] + 4.59137e-05 Pseudo-metabolite of protein ENSG00000169710 [sMOMENT] + 0.012554 prot_pool pseudometabolite for unmeasured proteins [autoPACMEN] -> H [cytosol] + NADPH [cytosol] + (2E)-Dodecenoyl-ACP [cytosol] | several | 2.3.1.85 | FASN | -
r0768_GPRSPLIT_2: r0768 Decanoyl-[acp] + Malonyl-[acyl-carrier protein] --> 3-Oxododecanoyl-[acp] + CO2 + Acyl-carrier protein | H [cytosol] + Malonyl-[acyl-carrier protein] [cytosol] + Decanoyl-ACP [cytosol] + 4.59137e-05 Pseudo-metabolite of protein ENSG00000169710 [sMOMENT] + 0.012554 prot_pool pseudometabolite for unmeasured proteins [autoPACMEN] -> CO2 [cytosol] + acyl carrier protein [cytosol] + 3-Oxododecanoyl-ACP [cytosol] + arm reaction metabolite for splitting of r0768 [sMOMENT] | several | 2.3.1.85 | FASN | -
r0767_GPRSPLIT_1_TG_forward: r0767 Decanoyl-[acp] + NADP+ --> trans-Dec-2-enoyl-[acp] + NADPH + H+ | NADP [cytosol] + Decanoyl-ACP [cytosol] + 4.59137e-05 Pseudo-metabolite of protein ENSG00000169710 [sMOMENT] + 0.012554 prot_pool pseudometabolite for unmeasured proteins [autoPACMEN] -> H [cytosol] + NADPH [cytosol] + (2E)-Decenoyl-ACP [cytosol] | several | 2.3.1.85 | FASN | -
r0766_GPRSPLIT_2: r0766 Octanoyl-[acp] + Malonyl-[acyl-carrier protein] --> 3-Oxodecanoyl-[acp] + CO2 + Acyl-carrier protein | H [cytosol] + Malonyl-[acyl-carrier protein] [cytosol] + Octanoyl-ACP [cytosol] + 4.59137e-05 Pseudo-metabolite of protein ENSG00000169710 [sMOMENT] + 0.012554 prot_pool pseudometabolite for unmeasured proteins [autoPACMEN] -> CO2 [cytosol] + acyl carrier protein [cytosol] + 3-Oxodecanoyl-ACP [cytosol] + arm reaction metabolite for splitting of r0766 [sMOMENT] | several | 2.3.1.85 | FASN | -
r0765_GPRSPLIT_1_TG_forward: r0765 Octanoyl-[acp] + NADP+ --> trans-Oct-2-enoyl-[acp] + NADPH + H+ | NADP [cytosol] + Octanoyl-ACP [cytosol] + 4.59137e-05 Pseudo-metabolite of protein ENSG00000169710 [sMOMENT] + 0.012554 prot_pool pseudometabolite for unmeasured proteins [autoPACMEN] -> H [cytosol] + NADPH [cytosol] + (2E)-Octenoyl-ACP [cytosol] | several | 2.3.1.85 | FASN | -
r0764_GPRSPLIT_2: r0764 Hexanoyl-[acp] + Malonyl-[acyl-carrier protein] --> 3-Oxooctanoyl-[acp] + CO2 + Acyl-carrier protein | H [cytosol] + Malonyl-[acyl-carrier protein] [cytosol] + Hexanoyl-ACP [cytosol] + 4.59137e-05 Pseudo-metabolite of protein ENSG00000169710 [sMOMENT] + 0.012554 prot_pool pseudometabolite for unmeasured proteins [autoPACMEN] -> CO2 [cytosol] + acyl carrier protein [cytosol] + 3-Oxooctanoyl-ACP [cytosol] + arm reaction metabolite for splitting of r0764 [sMOMENT] | several | 2.3.1.85 | FASN | -
r0763_GPRSPLIT_1_TG_forward: r0763 Hexanoyl-[acp] + NADP+ --> trans-Hex-2-enoyl-[acp] + NADPH + H+ | NADP [cytosol] + Hexanoyl-ACP [cytosol] + 4.59137e-05 Pseudo-metabolite of protein ENSG00000169710 [sMOMENT] + 0.012554 prot_pool pseudometabolite for unmeasured proteins [autoPACMEN] -> H [cytosol] + NADPH [cytosol] + (2E)-Hexenoyl-ACP [cytosol] | several | 2.3.1.85 | FASN | -
r0760_GPRSPLIT_2: r0760 Butyryl-[acp] + Malonyl-[acyl-carrier protein] --> 3-Oxohexanoyl-[acp] + CO2 + Acyl-carrier protein | H [cytosol] + Malonyl-[acyl-carrier protein] [cytosol] + Butyryl-ACP [cytosol] + 4.59137e-05 Pseudo-metabolite of protein ENSG00000169710 [sMOMENT] + 0.012554 prot_pool pseudometabolite for unmeasured proteins [autoPACMEN] -> CO2 [cytosol] + acyl carrier protein [cytosol] + 3-Oxohexanoyl-ACP [cytosol] + arm reaction metabolite for splitting of r0760 [sMOMENT] | several | 2.3.1.85 | FASN | -
MCOATA_GPRSPLIT_1_TG_reverse: MCOATA Malonyl-CoA + Acyl-carrier protein --> CoA + Malonyl-[acyl-carrier protein] | CoA [cytosol] + Malonyl-[acyl-carrier protein] [cytosol] + 0.000994491 prot_pool pseudometabolite for unmeasured proteins [autoPACMEN] -> Malonyl-CoA [cytosol] + acyl carrier protein [cytosol] + arm reaction metabolite for splitting of MCOATA [sMOMENT] | several | 2.3.1.39, 2.3.1.0, 2.3.1.85, 2.3.1.86 | MCAT | -
MCOATA_GPRSPLIT_2_TG_reverse: MCOATA Malonyl-CoA + Acyl-carrier protein --> CoA + Malonyl-[acyl-carrier protein] | CoA [cytosol] + Malonyl-[acyl-carrier protein] [cytosol] + 2.31481e-05 Pseudo-metabolite of protein ENSG00000169710 [sMOMENT] + 0.00632933 prot_pool pseudometabolite for unmeasured proteins [autoPACMEN] -> Malonyl-CoA [cytosol] + acyl carrier protein [cytosol] + arm reaction metabolite for splitting of MCOATA [sMOMENT] | several | 2.3.1.39, 2.3.1.0, 2.3.1.85, 2.3.1.86 | FASN | -
r0691_GPRSPLIT_1_TG_reverse: r0691 (3R)-3-Hydroxybutanoyl-[acyl-carrier protein] + NADP+ --> Acetoacetyl-[acp] + NADPH + H+ | H [cytosol] + NADPH [cytosol] + Acetoacetyl-ACP [cytosol] + 4.59137e-05 Pseudo-metabolite of protein ENSG00000169710 [sMOMENT] + 0.012554 prot_pool pseudometabolite for unmeasured proteins [autoPACMEN] -> NADP [cytosol] + (R)-3-Hydroxybutanoyl-ACP [cytosol] | several | 2.3.1.85 | FASN | -
r0691_GPRSPLIT_1_TG_forward: r0691 (3R)-3-Hydroxybutanoyl-[acyl-carrier protein] + NADP+ --> Acetoacetyl-[acp] + NADPH + H+ | NADP [cytosol] + (R)-3-Hydroxybutanoyl-ACP [cytosol] + 4.59137e-05 Pseudo-metabolite of protein ENSG00000169710 [sMOMENT] + 0.012554 prot_pool pseudometabolite for unmeasured proteins [autoPACMEN] -> H [cytosol] + NADPH [cytosol] + Acetoacetyl-ACP [cytosol] | several | 2.3.1.85 | FASN | -
r0681_GPRSPLIT_1_TG_forward: r0681 3R)-3-Hydroxybutanoyl-[acyl-carrier protein] --> But-2-enoyl-[acyl-carrier protein] + H2O | (R)-3-Hydroxybutanoyl-ACP [cytosol] + 4.59137e-05 Pseudo-metabolite of protein ENSG00000169710 [sMOMENT] + 0.012554 prot_pool pseudometabolite for unmeasured proteins [autoPACMEN] -> H2O [cytosol] + But-2-enoyl-ACP [cytosol] | several | 2.3.1.85 | FASN | -
r0681_GPRSPLIT_1_TG_reverse: r0681 3R)-3-Hydroxybutanoyl-[acyl-carrier protein] --> But-2-enoyl-[acyl-carrier protein] + H2O | H2O [cytosol] + But-2-enoyl-ACP [cytosol] + 4.59137e-05 Pseudo-metabolite of protein ENSG00000169710 [sMOMENT] + 0.012554 prot_pool pseudometabolite for unmeasured proteins [autoPACMEN] -> (R)-3-Hydroxybutanoyl-ACP [cytosol] | several | 2.3.1.85 | FASN | -
r0682_GPRSPLIT_1_TG_reverse: r0682 Butyryl-[acp] + NADP+ --> But-2-enoyl-[acyl-carrier protein] + NADPH + H+ | H [cytosol] + NADPH [cytosol] + But-2-enoyl-ACP [cytosol] + 0.00149421 prot_pool pseudometabolite for unmeasured proteins [autoPACMEN] -> NADP [cytosol] + Butyryl-ACP [cytosol] + arm reaction metabolite for splitting of r0682 [sMOMENT] | several | 2.3.1.85 | PECR | -
r0682_GPRSPLIT_1_TG_forward: r0682 Butyryl-[acp] + NADP+ --> But-2-enoyl-[acyl-carrier protein] + NADPH + H+ | NADP [cytosol] + Butyryl-ACP [cytosol] + 0.00149421 prot_pool pseudometabolite for unmeasured proteins [autoPACMEN] -> H [cytosol] + NADPH [cytosol] + But-2-enoyl-ACP [cytosol] + arm reaction metabolite for splitting of r0682 forward [sMOMENT] | several | 2.3.1.85 | PECR | -
r0682_GPRSPLIT_2_TG_reverse: r0682 Butyryl-[acp] + NADP+ --> But-2-enoyl-[acyl-carrier protein] + NADPH + H+ | H [cytosol] + NADPH [cytosol] + But-2-enoyl-ACP [cytosol] + 4.59137e-05 Pseudo-metabolite of protein ENSG00000169710 [sMOMENT] + 0.012554 prot_pool pseudometabolite for unmeasured proteins [autoPACMEN] -> NADP [cytosol] + Butyryl-ACP [cytosol] + arm reaction metabolite for splitting of r0682 [sMOMENT] | several | 2.3.1.85 | FASN | -
r0682_GPRSPLIT_2_TG_forward: r0682 Butyryl-[acp] + NADP+ --> But-2-enoyl-[acyl-carrier protein] + NADPH + H+ | NADP [cytosol] + Butyryl-ACP [cytosol] + 4.59137e-05 Pseudo-metabolite of protein ENSG00000169710 [sMOMENT] + 0.012554 prot_pool pseudometabolite for unmeasured proteins [autoPACMEN] -> H [cytosol] + NADPH [cytosol] + But-2-enoyl-ACP [cytosol] + arm reaction metabolite for splitting of r0682 forward [sMOMENT] | several | 2.3.1.85 | FASN | -
r0682_GPRSPLIT_3_TG_reverse: r0682 Butyryl-[acp] + NADP+ --> But-2-enoyl-[acyl-carrier protein] + NADPH + H+ | H [cytosol] + NADPH [cytosol] + But-2-enoyl-ACP [cytosol] + 4.59137e-05 Pseudo-metabolite of protein ENSG00000116353 [sMOMENT] + 0.00185776 prot_pool pseudometabolite for unmeasured proteins [autoPACMEN] -> NADP [cytosol] + Butyryl-ACP [cytosol] + arm reaction metabolite for splitting of r0682 [sMOMENT] | several | 2.3.1.85 | MECR | -
r0682_GPRSPLIT_3_TG_forward: r0682 Butyryl-[acp] + NADP+ --> But-2-enoyl-[acyl-carrier protein] + NADPH + H+ | NADP [cytosol] + Butyryl-ACP [cytosol] + 4.59137e-05 Pseudo-metabolite of protein ENSG00000116353 [sMOMENT] + 0.00185776 prot_pool pseudometabolite for unmeasured proteins [autoPACMEN] -> H [cytosol] + NADPH [cytosol] + But-2-enoyl-ACP [cytosol] + arm reaction metabolite for splitting of r0682 forward [sMOMENT] | several | 2.3.1.85 | MECR | -
ACCOAC_GPRSPLIT_2: ACCOAC ATP + Acetyl-CoA + HCO3- --> ADP + Orthophosphate + Malonyl-CoA | ATP [cytosol] + HCO3- [cytosol] + Acetyl-CoA [cytosol] + 2.75028e-05 Pseudo-metabolite of protein ENSG00000278540 [sMOMENT] + 0.00730347 prot_pool pseudometabolite for unmeasured proteins [autoPACMEN] -> H [cytosol] + ADP [cytosol] + Orthophosphate [cytosol] + Malonyl-CoA [cytosol] + arm reaction metabolite for splitting of ACCOAC [sMOMENT] | several | 6.4.1.2 | ACACA | -